AGORA2 Enterococcus faecalis ERV63: Galactose metabolism
Organism: Enterococcus faecalis ERV63
10 reactions and 19 genes.

- 2-Dehydro-3-deoxy-D-galactonate 6-phosphate ⇌ Glyceraldehyde 3-phosphate + Pyruvate in the cytosol. 2-dehydro-3-deoxy-6-phosphogalactonate aldolase (EC 4.1.2.21), encoded by HMPREF1336_RS15025 or WP_002372599.1.
- D-Tagatose 1,6-biphosphate ⇌ Dihydroxyacetone phosphate + Glyceraldehyde 3-phosphate in the cytosol. Tagatose-bisphosphate aldolase (EC 4.1.2.40), encoded by HMPREF1336_RS07435 or HMPREF1336_RS05005.
- 6-Phospho-D-galactose ⇌ D-Tagatose 6-phosphate in the cytosol. galactose-6-phosphate isomerase (EC 5.3.1.26), encoded by HMPREF1336_RS10850 or HMPREF1336_RS10855.
- 3-Ketolactose + H2O ⇌ 3-Keto-beta-D-galactose + beta D-glucose in the cytosol. 3-Ketolactose galactohydrolase, encoded by HMPREF1336_RS07445 or WP_033591986.1.
- H2O + Lactose → D-Galactose + D-glucose in the cytosol. b-galactosidase (EC 3.2.1.23), encoded by (WP_033591986.1 or HMPREF1336_RS07445) or (WP_033591986.1 or HMPREF1336_RS07445).
- ATP + D-Galactose → ADP + D-galactopyranose 1-phosphate + H+ in the cytosol. Galactokinase (EC 2.7.1.6), encoded by HMPREF1336_RS15530 or WP_002382071.1.
- D-galactopyranose 1-phosphate + H+ + UTP ⇌ Diphosphate + UDP-D-galactose(2-) in the cytosol. Galactose-1-Phosphate Uridylyltransferase (EC 2.7.7.10, 2.7.7.64), encoded by WP_025187501.1 or WP_002415968.1 or HMPREF1336_RS05550 or HMPREF1336_RS20015.
- UDPglucose ⇌ UDP-D-galactose(2-) in the cytosol. UDPglucose 4-Epimerase (EC 5.1.3.2), encoded by HMPREF1336_RS12825 or HMPREF1336_RS04750 or HMPREF1336_RS05275.
- D-galactopyranose 1-phosphate + UDPglucose ⇌ D-Glucose 1-phosphate + UDP-D-galactose(2-) in the cytosol. UDPglucose-Hexose-1-Phosphate Uridylyltransferase (EC 2.7.7.12), no gene assigned.
- D-Glucose 1-phosphate + H+ + UTP ⇌ Diphosphate + UDPglucose in the cytosol. UTP-Glucose-1-Phosphate Uridylyltransferase (EC 2.7.7.9), encoded by HMPREF1336_RS07720 or WP_002357314.1.

Genes: HMPREF1336_RS15025, WP_002372599.1, HMPREF1336_RS10850, HMPREF1336_RS10855, HMPREF1336_RS15530, WP_002382071.1, WP_025187501.1, WP_002415968.1, HMPREF1336_RS05550, HMPREF1336_RS20015, HMPREF1336_RS07720, WP_002357314.1, HMPREF1336_RS07445, WP_033591986.1, HMPREF1336_RS07435, HMPREF1336_RS05005, HMPREF1336_RS12825, HMPREF1336_RS04750, HMPREF1336_RS05275